A KEGG organism pathway
Organism: Gordonia sp. PS3 (Prokaryotes > Bacteria > Actinomycetota > Gordonia)
The steps and any description are KEGG's general ones. This genome's genes are matched to them by orthology.
Only part of this genome's gene assignments is listed here.

Reactions:
  Succinate + Quinone => Fumarate + Hydroquinone. Quinone + Succinate <=> Hydroquinone + Fumarate (R02164, EC 1.3.5.1). Catalysed by succinate dehydrogenase flavoprotein subunit: sdhA (ACE11G_12410); succinate dehydrogenase iron-sulfur subunit: ACE11G_12415; succinate dehydrogenase cytochrome b subunit: sdhC (ACE11G_12400).
  Ubiquinone + NADH + H+ => Ubiquinol + NAD+. Ubiquinone + NADH + H+ + 4 H+ <=> Ubiquinol + NAD+ + 4 H+ (R11945, EC 7.1.1.2). Catalysed by NADH-quinone oxidoreductase subunit A: ACE11G_11175; NADH-quinone oxidoreductase subunit B: ACE11G_11180; NADH-quinone oxidoreductase subunit C: ACE11G_11185; NADH-quinone oxidoreductase subunit D: nuoD (ACE11G_11190); NADH-quinone oxidoreductase subunit G: ACE11G_11200; NADH-quinone oxidoreductase subunit H: nuoH (ACE11G_11205); NADH-quinone oxidoreductase subunit I: nuoI (ACE11G_11210); NADH-quinone oxidoreductase subunit J: ACE11G_11215; NADH-quinone oxidoreductase subunit K: nuoK (ACE11G_11220); NADH-quinone oxidoreductase subunit L: nuoL (ACE11G_11225); NADH-quinone oxidoreductase subunit M: ACE11G_11230; NADH-quinone oxidoreductase subunit N: nuoN (ACE11G_11235).

Other genes on the map:
  ACE11G_03370: cytochrome ubiquinol oxidase subunit I [K00425; EC 7.1.1.7]
  cydB (ACE11G_03375): (GenBank) cytochrome d ubiquinol oxidase subunit II [K00426; EC 7.1.1.7]
  ACE11G_05610: RNA degradosome polyphosphate kinase [K00937; EC 2.7.4.1]
  ACE11G_02470: inorganic diphosphatase [K01507; EC 3.6.1.1]
  atpB (ACE11G_11670): F-type H+-transporting ATPase subunit a [K02108]
  atpA (ACE11G_11650): (GenBank) F0F1 ATP synthase subunit alpha [K02111; EC 7.1.2.2, 7.2.2.1]
  atpD (ACE11G_11640): (GenBank) F0F1 ATP synthase subunit beta [K02112; EC 7.1.2.2, 7.2.2.1]
  ACE11G_11635: F0F1 ATP synthase subunit epsilon [K02114]
  ACE11G_09135: heme o synthase [K02257; EC 2.5.1.141]
  ACE11G_09110: heme A synthase [K02259; EC 1.17.99.9]
  ctaD (ACE11G_05235): (GenBank) cytochrome c oxidase subunit I [K02274; EC 7.1.1.9]
  ACE11G_06815: cytochrome c oxidase subunit II [K02275; EC 7.1.1.9]
  ACE11G_06850: heme-copper oxidase subunit III [K02276; EC 7.1.1.9]
  ACE11G_04685: NAD(P)/FAD-dependent oxidoreductase [K03885; EC 1.6.5.9]
  ACE11G_08135: NAD(P)/FAD-dependent oxidoreductase [K03885; EC 1.6.5.9]
  ACE11G_11350: NAD(P)/FAD-dependent oxidoreductase [K03885; EC 1.6.5.9]
  ACE11G_06845: cytochrome c [K03889; EC 7.1.1.8]
  ACE11G_06840: ubiquinol-cytochrome c reductase iron-sulfur subunit [K03890; EC 7.1.1.8]
  ACE11G_06835: cytochrome bc complex cytochrome b subunit [K03891; EC 7.1.1.8]
  ppk2 (ACE11G_08035): (GenBank) polyphosphate kinase 2 [K22468; EC 2.7.4.34]
  ppk2 (ACE11G_15800): (GenBank) polyphosphate kinase 2 [K22468; EC 2.7.4.34]
  ACE11G_06820: cytochrome c oxidase subunit 4 [K27109; EC 7.1.1.9]

This pathway is Oxidative phosphorylation - Gordonia sp. PS3.
KEGG pathway gop00190
Class: Metabolism > Energy metabolism

Modules complete in this genome:
  Succinate dehydrogenase, prokaryotes (M00149)
  Cytochrome bc1 complex respiratory unit (M00151)
  Cytochrome c oxidase, prokaryotes (M00155)
  F-type ATPase, prokaryotes and chloroplasts (M00157)
